Limonene and pinene degradation in Koribacter versatilis (strain Ellin345)
Subsystem of Path2Models BMID000000140739, a genome-scale metabolic model of Koribacter versatilis (strain Ellin345). It holds 1 reaction and 1 gene.
The model assigns no subsystems; reactions are grouped by the KEGG pathway of their KEGG reaction, so a group may be only a fragment of its pathway. Arrows are two-way because the pipeline did not curate directions.

reaction | equation | compartment | EC | gene rule | PMID
MNXR4546_i: Aldehyde:NAD+ oxidoreductase | H2O + perillyl aldehyde + NAD(+) <-> 2 H(+) + NADH(2-) + perillate | intracellular | 1.2.1.3 | Acid345_1459 | -